One subsystem of 17_03182016 (cdanielmachado/kefir_paper), a genome-scale metabolic model of an organism or community that the file does not name: 68 reactions and 39 genes.
The model file names no subsystems; reactions are grouped by the subsystem or pathway that their identifiers have in BiGG, VMH, KEGG or MetaCyc, so a group may be only a fragment of its pathway.

1. Adenylate kinase, EC 2.7.4.3
   AMP + ATP <=> 2 ADP  (cytosol)
   Genes: PROKKA_00430
   Rhea 12973, 12974; KEGG R00127; MetaNetX MNXR95450

2. ADPribose diphosphatase, EC 3.6.1.13
   ADPribose + H2O => AMP + 2 H+ + Alpha-D-Ribose 5-phosphate  (cytosol)
   Genes: PROKKA_01622 or PROKKA_02088
   MetaNetX MNXR95480

3. ATP amine hydrolysis (spontaneous), EC 3.5.4.17, 3.5.4.18
   ATP + H2O + H+ => ITP + Ammonium  (cytosol)
   Genes: none (spontaneous)
   Rhea 13037, 13038; KEGG R00088; MetaNetX MNXR96130

4. Nucleoside triphosphate pyrophosphorylase (itp), EC 3.6.1.-, 3.6.1.8, 3.6.1.9
   H2O + ITP => H+ + IMP + Diphosphate  (cytosol)
   Genes: PROKKA_01152
   Rhea 29399, 29400; KEGG R00720; MetaNetX MNXR102056

5. Cytosine deaminase, EC 3.5.4.1
   Cytosine + H2O + H+ => Ammonium + Uracil  (cytosol)
   Genes: PROKKA_01097
   Rhea 20605, 20606; KEGG R00974; MetaNetX MNXR96927

6. Deoxyuridine phosphorylase, EC 2.4.2.1, 2.4.2.2, 2.4.2.3, 2.4.2.4
   Deoxyuridine + Phosphate <=> 2-Deoxy-D-ribose 1-phosphate + Uracil  (cytosol)
   Genes: PROKKA_00839
   Rhea 22824, 22825; KEGG R02484; MetaNetX MNXR97818

7. Purine-nucleoside phosphorylase (Deoxyadenosine), EC 2.4.2.1
   Deoxyadenosine + Phosphate <=> 2-Deoxy-D-ribose 1-phosphate + Adenine  (cytosol)
   Genes: PROKKA_01702
   Rhea 27742, 27743; KEGG R02557; MetaNetX MNXR103344

8. Purine-nucleoside phosphorylase (Deoxyguanosine), EC 2.4.2.1, 2.4.2.4
   Deoxyguanosine + Phosphate <=> 2-Deoxy-D-ribose 1-phosphate + Guanine  (cytosol)
   Genes: PROKKA_01702
   Rhea 27738, 27739; KEGG R01969; MetaNetX MNXR103346

9. Purine-nucleoside phosphorylase (Deoxyinosine), EC 2.4.2.1, 2.4.2.4
   Deoxyinosine + Phosphate <=> 2-Deoxy-D-ribose 1-phosphate + Hypoxanthine  (cytosol)
   Genes: PROKKA_01702
   Rhea 27750, 27751; KEGG R02748; MetaNetX MNXR103348

10. Thymidine phosphorylase, EC 2.4.2.2, 2.4.2.4
   Phosphate + Thymidine <=> 2-Deoxy-D-ribose 1-phosphate + Thymine  (cytosol)
   Genes: PROKKA_00492
   Rhea 16037, 16038; KEGG R01570; MetaNetX MNXR104887

11. Hypoxanthine phosphoribosyltransferase (Hypoxanthine), EC 2.4.2.8
   Hypoxanthine + 5-Phospho-alpha-D-ribose 1-diphosphate => IMP + Diphosphate  (cytosol)
   Genes: PROKKA_00572 or PROKKA_01841
   Rhea 17973, 17974; KEGG R01132; MetaNetX MNXR100752

12. Purine-nucleoside phosphorylase (Inosine), EC 2.4.2.1, 2.4.2.15
   Inosine + Phosphate <=> Hypoxanthine + Alpha-D-Ribose 1-phosphate  (cytosol)
   Genes: PROKKA_01702
   Rhea 27646, 27647; KEGG R01863; MetaNetX MNXR103347

13. Purine-nucleoside phosphorylase (Adenosine), EC 2.4.2.1
   Adenosine + Phosphate <=> Adenine + Alpha-D-Ribose 1-phosphate  (cytosol)
   Genes: PROKKA_01702
   Rhea 27642, 27643; KEGG R01561; MetaNetX MNXR103343

14. Adenine phosphoribosyltransferase, EC 2.4.2.7, 2.4.2.8
   Adenine + 5-Phospho-alpha-D-ribose 1-diphosphate => AMP + Diphosphate  (cytosol)
   Genes: PROKKA_00609 or PROKKA_02387
   Rhea 16609, 16610; KEGG R00190; MetaNetX MNXR95482

15. Purine-nucleoside phosphorylase (Guanosine), EC 2.4.2.1, 2.4.2.15
   Guanosine + Phosphate <=> Guanine + Alpha-D-Ribose 1-phosphate  (cytosol)
   Genes: PROKKA_01702
   Rhea 13233, 13234; KEGG R02147; MetaNetX MNXR103345

16. Guanine phosphoribosyltransferase, EC 2.4.2.22, 2.4.2.7, 2.4.2.8
   Guanine + 5-Phospho-alpha-D-ribose 1-diphosphate => GMP + Diphosphate  (cytosol)
   Genes: PROKKA_00572 or PROKKA_01841
   Rhea 25424, 25425; KEGG R01229; MetaNetX MNXR100409

17. Guanylate kinase (GMP:ATP), EC 2.7.4.8
   ATP + GMP <=> ADP + GDP  (cytosol)
   Genes: PROKKA_02084
   Rhea 20780, 20781; KEGG R00332; MetaNetX MNXR100144

18. 5'-nucleotidase (GMP), EC 3.1.3.5
   GMP + H2O => Guanosine + Phosphate  (cytosol)
   Genes: PROKKA_00164
   Rhea 27714, 27715; KEGG R01227; MetaNetX MNXR100381

19. Purine-nucleoside phosphorylase (Xanthosine), EC 2.4.2.-, 2.4.2.1
   Phosphate + Xanthosine <=> Alpha-D-Ribose 1-phosphate + Xanthine  (cytosol)
   Genes: PROKKA_01702
   Rhea 27638, 27639; KEGG R02297; MetaNetX MNXR103349

20. Pyrimidine-nucleoside phosphorylase (uracil), EC 2.4.2.2, 2.4.2.3
   Phosphate + Uridine <=> Alpha-D-Ribose 1-phosphate + Uracil  (cytosol)
   Genes: PROKKA_00839
   Rhea 24388, 24389; KEGG R01876; MetaNetX MNXR103377

21. Uracil phosphoribosyltransferase, EC 2.4.2.9
   5-Phospho-alpha-D-ribose 1-diphosphate + Uracil => Diphosphate + UMP  (cytosol)
   Genes: PROKKA_01257 or PROKKA_01607
   Rhea 13017, 13018; KEGG R00966; MetaNetX MNXR105142

22. 5'-nucleotidase (UMP), EC 3.1.3.5
   H2O + UMP => Phosphate + Uridine  (cytosol)
   Genes: PROKKA_00164 or PROKKA_00570
   Rhea 29359, 29360; KEGG R00963; MetaNetX MNXR102032

23. Uridine kinase  ATPUridine, EC 2.7.1.213, 2.7.1.48
   ATP + Uridine => ADP + H+ + UMP  (cytosol)
   Genes: PROKKA_01314
   Rhea 16825, 16826; KEGG R00964; MetaNetX MNXR105162

24. UMP kinase, EC 2.7.4.14, 2.7.4.22, 2.7.4.4
   ATP + UMP <=> ADP + UDP  (cytosol)
   Genes: PROKKA_00369
   Rhea 24400, 24401; KEGG R00158; MetaNetX MNXR105118

25. Uridine kinase (GTP:Uridine), EC 2.7.1.48
   GTP + Uridine => GDP + H+ + UMP  (cytosol)
   Genes: PROKKA_01314
   Rhea 27650, 27651; KEGG R00968; MetaNetX MNXR105163

26. Xanthine phosphoribosyltransferase, EC 2.4.2.22, 2.4.2.8
   5-Phospho-alpha-D-ribose 1-diphosphate + Xanthine => Diphosphate + Xanthosine 5'-phosphate  (cytosol)
   Genes: PROKKA_00745
   Rhea 10800, 10801; KEGG R02142; MetaNetX MNXR105243

27. 5'-nucleotidase (XMP), EC 3.1.3.5
   H2O + Xanthosine 5'-phosphate => Phosphate + Xanthosine  (cytosol)
   Genes: PROKKA_00164
   Rhea 28530, 28531; KEGG R02719; MetaNetX MNXR102029

28. Cytidylate kinase (CMP), EC 2.7.4.14, 2.7.4.25
   ATP + CMP <=> ADP + CDP  (cytosol)
   Genes: PROKKA_01358
   Rhea 11600, 11601; KEGG R00512; MetaNetX MNXR97047

29. Nucleoside-diphosphate kinase (ATP:CDP), EC 2.7.4.6
   ATP + CDP <=> ADP + CTP  (cytosol)
   Genes: PROKKA_01537
   Rhea 25237, 25238; KEGG R00570; MetaNetX MNXR101936

30. Ribonucleoside triphosphate reductase  CTP, EC 1.17.4.2
   CTP + Reduced thioredoxin => DCTP + H2O + Oxidized thioredoxin  (cytosol)
   Genes: PROKKA_00131 or PROKKA_00132 or PROKKA_00957
   KEGG R02022; MetaNetX MNXR104076

31. Ribonucleoside-diphosphate reductase (CDP), EC 1.17.4.1
   CDP + Reduced thioredoxin => DCDP + H2O + Oxidized thioredoxin  (cytosol)
   Genes: PROKKA_00958 and PROKKA_00959
   KEGG R02024; MetaNetX MNXR104064

32. Cytidylate kinase (dCMP), EC 2.7.4.13, 2.7.4.14, 2.7.4.25
   ATP + DCMP <=> ADP + DCDP  (cytosol)
   Genes: PROKKA_01358
   Rhea 25094, 25095; KEGG R01665; MetaNetX MNXR97053

33. Deoxyadenosine deaminase, EC 3.5.4.4
   Deoxyadenosine + H2O + H+ => Deoxyinosine + Ammonium  (cytosol)
   Genes: PROKKA_00149
   Rhea 28190, 28191; KEGG R02556; MetaNetX MNXR97076

34. Deoxyadenylate kinase, EC 2.7.4.11, 2.7.4.13, 2.7.4.3
   ATP + DAMP <=> ADP + DADP  (cytosol)
   Genes: PROKKA_00430
   Rhea 23100, 23101; KEGG R01547; MetaNetX MNXR96117

35. Nucleoside-diphosphate kinase (ATP:dADP), EC 2.7.4.6
   ATP + DADP <=> ADP + DATP  (cytosol)
   Rhea 27674, 27675; KEGG R01137; MetaNetX MNXR101940

36. DATP amine hydrolysis (spontaneous)
   DATP + H2O + H+ => DITP(4-) + Ammonium  (cytosol)
   Genes: none (spontaneous)
   MetaNetX MNXR97174

37. Nucleoside triphosphate pyrophosphorylase (ditp), EC 3.6.1.-, 3.6.1.66
   DITP(4-) + H2O => DIMP C10H12N4O7P + H+ + Diphosphate  (cytosol)
   Genes: PROKKA_01152
   Rhea 28342, 28343; KEGG R03531; MetaNetX MNXR102050

38. 5'-nucleotidase (dIMP)
   DIMP C10H12N4O7P + H2O => Deoxyinosine + Phosphate  (cytosol)
   Rhea 29383, 29384; MetaNetX MNXR102031

39. Deoxyguanylate kinase (dGMP:ATP), EC 2.7.4.12, 2.7.4.13, 2.7.4.8
   ATP + DGMP <=> ADP + DGDP  (cytosol)
   Rhea 12697, 12698; KEGG R02090; MetaNetX MNXR97320

40. GTP amine hydrolysis (spontaneous)
   GTP + H2O + H+ => Ammonium + XTP  (cytosol)
   Genes: none (spontaneous)
   MetaNetX MNXR100459

41. Nucleoside triphosphate pyrophosphorylase (xtp), EC 3.6.1.-, 3.6.1.66
   H2O + XTP => H+ + Diphosphate + Xanthosine 5'-phosphate  (cytosol)
   Genes: PROKKA_01152
   Rhea 28610, 28611; KEGG R02720; MetaNetX MNXR102051

42. Nucleoside-diphosphate kinase (ATP:GDP), EC 2.7.4.6
   ATP + GDP <=> ADP + GTP  (cytosol)
   Genes: PROKKA_01537
   Rhea 27686, 27687; KEGG R00330; MetaNetX MNXR96119

43. Nucleoside-diphosphate kinase (ATP:UDP), EC 2.7.4.6
   ATP + UDP <=> ADP + UTP  (cytosol)
   Rhea 25098, 25099; KEGG R00156; MetaNetX MNXR101935

44. Ribonucleoside triphosphate reductase  UTP, EC 1.17.4.2
   Reduced thioredoxin + UTP => DUTP + H2O + Oxidized thioredoxin  (cytosol)
   Genes: PROKKA_00131 or PROKKA_00132 or PROKKA_00957
   KEGG R02023; MetaNetX MNXR104079

45. DUTP diphosphatase, EC 3.6.1.-, 3.6.1.23, 3.6.1.9
   DUTP + H2O => DUMP + H+ + Diphosphate  (cytosol)
   Genes: PROKKA_00035 or PROKKA_02697
   Rhea 10248, 10249; KEGG R02100; MetaNetX MNXR97822

46. 5'-nucleotidase (dUMP), EC 3.1.3.5, 3.1.3.89
   DUMP + H2O => Deoxyuridine + Phosphate  (cytosol)
   Genes: PROKKA_00570
   Rhea 29355, 29356; KEGG R02102; MetaNetX MNXR102028

47. Deoxyuridine kinase (ATP:Deoxyuridine), EC 2.7.1.145, 2.7.1.21
   ATP + Deoxyuridine => ADP + DUMP + H+  (cytosol)
   Genes: PROKKA_00650
   Rhea 28206, 28207; KEGG R02099; MetaNetX MNXR97817

48. Uridylate kinase (dUMP), EC 2.7.4.13, 2.7.4.4, 2.7.4.9
   ATP + DUMP <=> ADP + DUDP  (cytosol)
   Genes: PROKKA_00369
   Rhea 30655, 30656; KEGG R02098; MetaNetX MNXR105160

49. Nicotinate-nucleotide adenylyltransferase, EC 2.7.7.1, 2.7.7.18
   ATP + H+ + Nicotinate D-ribonucleotide <=> Deamino-NAD+ + Diphosphate  (cytosol)
   Genes: PROKKA_00084 or PROKKA_00792
   Rhea 22860, 22861; KEGG R03005; MetaNetX MNXR101978

50. 5'-nucleotidase (dCMP), EC 3.1.3.5, 3.1.3.89
   DCMP + H2O => Deoxycytidine + Phosphate  (cytosol)
   Genes: PROKKA_00164
   Rhea 29363, 29364; KEGG R01664; MetaNetX MNXR102033

51. Deoxycytidine deaminase, EC 3.5.4.5
   Deoxycytidine + H2O + H+ => Deoxyuridine + Ammonium  (cytosol)
   Genes: PROKKA_00489
   Rhea 13433, 13434; KEGG R02485; MetaNetX MNXR97207

52. 5'-nucleotidase (CMP), EC 3.1.3.5, 3.1.3.91
   CMP + H2O => Cytidine + Phosphate  (cytosol)
   Genes: PROKKA_00164
   Rhea 29367, 29368; KEGG R00511; MetaNetX MNXR102034

53. Cytidine deaminase, EC 3.5.4.5
   Cytidine + H2O + H+ => Ammonium + Uridine  (cytosol)
   Genes: PROKKA_00489
   Rhea 16069, 16070; KEGG R01878; MetaNetX MNXR97039

54. ATP:cytidine 5'-phosphotransferase, EC 2.7.1.213, 2.7.1.48
   ATP + Cytidine => ADP + CMP + H+  (cytosol)
   Genes: PROKKA_01314
   Rhea 24674, 24675; KEGG R00513; MetaNetX MNXR97041

55. Cytidine kinase (GTP), EC 2.7.1.213, 2.7.1.48
   Cytidine + GTP => CMP + GDP + H+  (cytosol)
   Genes: PROKKA_01314
   Rhea 28162, 28163; KEGG R00517; MetaNetX MNXR97042

56. 5'-nucleotidase (AMP), EC 3.1.3.5
   AMP + H2O => Adenosine + Phosphate  (cytosol)
   Genes: PROKKA_00164
   Rhea 29375, 29376; KEGG R00183; MetaNetX MNXR102037

57. Adenosine deaminase, EC 3.5.4.4
   Adenosine + H2O + H+ => Inosine + Ammonium  (cytosol)
   Genes: PROKKA_00149 or PROKKA_01097
   Rhea 24408, 24409; KEGG R01560; MetaNetX MNXR95432

58. 5'-nucleotidase (dGMP), EC 3.1.3.5, 3.1.3.89
   DGMP + H2O => Deoxyguanosine + Phosphate  (cytosol)
   Genes: PROKKA_00164
   Rhea 29379, 29380; KEGG R01968; MetaNetX MNXR102038

59. Nucleoside-triphosphatase (GTP), EC 3.6.1.15, 3.6.1.5, 3.6.5.1, 3.6.5.2, 3.6.5.3, 3.6.5.4, 3.6.5.5, 3.6.5.6
   GTP + H2O => GDP + H+ + Phosphate  (cytosol)
   Genes: PROKKA_00082 or PROKKA_02388 or (PROKKA_00375 and PROKKA_01644 and PROKKA_02388)
   Rhea 19669, 19670; KEGG R00335; MetaNetX MNXR102043

60. Ribonucleoside-diphosphate reductase (ADP), EC 1.17.4.1
   ADP + Reduced thioredoxin => DADP + H2O + Oxidized thioredoxin  (cytosol)
   Genes: PROKKA_00958 and PROKKA_00959
   KEGG R02017; MetaNetX MNXR104060

61. Ribonucleoside-diphosphate reductase (GDP), EC 1.17.4.1
   GDP + Reduced thioredoxin => DGDP + H2O + Oxidized thioredoxin  (cytosol)
   Genes: PROKKA_00958 and PROKKA_00959
   KEGG R02019; MetaNetX MNXR104062

62. Ribonucleoside-diphosphate reductase (UDP), EC 1.17.4.1
   Reduced thioredoxin + UDP => DUDP + H2O + Oxidized thioredoxin  (cytosol)
   Genes: PROKKA_00958 and PROKKA_00959
   KEGG R02018; MetaNetX MNXR104066

63. Ribonucleoside triphosphate reductase  ATP, EC 1.17.4.2
   ATP + Reduced thioredoxin => DATP + H2O + Oxidized thioredoxin  (cytosol)
   Genes: PROKKA_00131 or PROKKA_00132 or PROKKA_00957
   KEGG R02014; MetaNetX MNXR104070

64. Ribonucleoside triphosphate reductase  GTP, EC 1.17.4.2
   GTP + Reduced thioredoxin => DGTP + H2O + Oxidized thioredoxin  (cytosol)
   Genes: PROKKA_00131 or PROKKA_00132 or PROKKA_00957
   KEGG R02020; MetaNetX MNXR104073

65. DTMP kinase, EC 2.7.4.12, 2.7.4.13, 2.7.4.9
   ATP + DTMP <=> ADP + DTDP  (cytosol)
   Genes: PROKKA_00258
   Rhea 13517, 13518; KEGG R02094; MetaNetX MNXR97804

66. RE2954
   DTDP + H+ + Phosphoenolpyruvate => DTTP + Pyruvate  (cytosol)

67. 5'-nucleotidase (dTMP), EC 3.1.3.35, 3.1.3.5, 3.1.3.89
   DTMP + H2O => Phosphate + Thymidine  (cytosol)
   Genes: PROKKA_00164 or PROKKA_00570
   Rhea 11080, 11081; KEGG R01569; MetaNetX MNXR102035

68. Thymidine kinase (ATP:thymidine), EC 2.7.1.145, 2.7.1.21
   ATP + Thymidine => ADP + DTMP + H+  (cytosol)
   Genes: PROKKA_00650
   Rhea 19129, 19130; KEGG R01567; MetaNetX MNXR104885

Genes: PROKKA_00149, PROKKA_01097, PROKKA_00430, PROKKA_01622, PROKKA_02088, PROKKA_00609, PROKKA_02387, PROKKA_00489, PROKKA_01314, PROKKA_01358, PROKKA_00258, PROKKA_00650, PROKKA_00839, PROKKA_00035, PROKKA_02697, PROKKA_02084, PROKKA_00572, PROKKA_01841, PROKKA_01537, PROKKA_00084, PROKKA_00792, PROKKA_00570, PROKKA_00164, PROKKA_00082, PROKKA_02388, PROKKA_00375, PROKKA_01644, PROKKA_01152, PROKKA_01702, PROKKA_00958, PROKKA_00959, PROKKA_00131, PROKKA_00132, PROKKA_00957, PROKKA_00492, PROKKA_00369, PROKKA_01257, PROKKA_01607, PROKKA_00745

Subsystem: Nucleotide Salvage Pathway